One subsystem of AGORA2 Helicobacter pylori HLJHP271, a genome-scale metabolic model of Helicobacter pylori HLJHP271, version 2.01: 10 reactions and 10 genes.
Reactions are grouped by the subsystem they have in other AGORA2 strains.

1. L-alanine dehydrogenase, EC 1.4.1.1
   L-alanine + H2O + NAD+ → H+ + NADH + Ammonium + Pyruvate  (cytoplasm)
   Genes: 1214222.3.1124.peg

2. Alanine Racemase, EC 5.1.1.1
   L-alanine ⇌ D-alanine  (cytoplasm)
   Genes: 1214222.3.48.peg

3. D-alanine--D-alanine ligase (EC 6.3.2.4)
   2 D-alanine + ATP → ADP + D-Alanyl-D-alanine + H+ + phosphate  (cytoplasm)

4. D-Amino acid dehydrogenase, EC 1.4.99.1
   D-alanine + FAD + H2O → FADH2 + Ammonium + Pyruvate  (cytoplasm)
   Genes: B443_RS0100290

5. Argininosuccinate Lyase, EC 4.3.2.1
   N(omega)-(L-Arginino)succinate ⇌ L-arginine + Fumarate  (cytoplasm)
   Genes: 1214222.3.1358_25.peg

6. L Aspartate ammonia ligase ADP forming, irreversible
   L-aspartate + ATP + Ammonium → ADP + L-asparagine + H+ + phosphate  (cytoplasm)
   Genes: WP_017282808.1

7. L-Asparagine:hydroxylamine gamma-aspartyltransferase
   L-asparagine + H+ + Hydroxylamine ⇌ L-Aspartylhydroxamate + Ammonium  (cytoplasm)
   Genes: WP_017283405.1

8. L-Asparagine Amidohydrolase / Cyanoamino Acid Metabolism / Nitrogen Metabolism Ec:3.5.1.1 Ec:3.5.1.38
   L-asparagine + H2O → L-aspartate + Ammonium  (cytoplasm)
   Genes: 1214222.3.277_15.peg

9. L-aspartase, EC 4.3.1.1
   L-aspartate → Fumarate + Ammonium  (cytoplasm)
   Genes: B443_RS0101770 or WP_001217478.1

10. Aspartate Transaminase, EC 2.6.1.1
   2-Oxoglutarate + L-aspartate ⇌ L-glutamate + Oxaloacetate  (cytoplasm)
   Genes: 1214222.3.325.peg

Subsystem: Alanine and aspartate metabolism